beta-Alanine metabolism in Spiroplasma mirum ATCC 29335
Subsystem of KBase model GCF_000565195.1, a genome-scale metabolic model of Spiroplasma mirum ATCC 29335. It holds 4 reactions.
The model file names no subsystems; reactions are grouped by the subsystem or pathway that their identifiers have in BiGG, VMH, KEGG or MetaCyc, so a group may be only a fragment of its pathway.

1. 3-Oxopropanoate:NAD+ oxidoreductase (decarboxylating, CoA-acetylating) (rxn00501_c0), EC 1.2.1.18, 1.2.1.27
   NADH + CO2 + Acetyl-CoA → NAD + CoA + 3-Oxopropanoate  (cytosol)
   KEGG R00705

2. L-Alanine:3-oxopropanoate aminotransferase (rxn00656_c0), EC 2.6.1.18
   L-Alanine + 3-Oxopropanoate → Pyruvate + beta-Alanine  (cytosol)
   KEGG R00907

3. 3-aminopropanal:NAD+ oxidoreductase (rxn00653_c0), EC 1.2.1.-, 1.2.1.19, 1.2.1.3
   NADH + 2 H+ + beta-Alanine → H2O + NAD + 3-Aminopropanal  (cytosol)
   KEGG R00904

4. primary-amine oxidase (rxn02250_c0), EC 1.4.3.21, 1.4.3.22, 1.4.3.6
   NH3 + H2O2 + 3-Aminopropanal → H2O + O2 + 1,3-Propanediamine  (cytosol)
   KEGG R03139